One subsystem of Bacteroides_ovatus_MODEL (pavan-kumar-s/community_modelling), a genome-scale metabolic model of Bacteroides ovatus: 7 reactions and 5 genes.
The model file names no subsystems; reactions are grouped by the subsystem or pathway that their identifiers have in BiGG, VMH, KEGG or MetaCyc, so a group may be only a fragment of its pathway.

- ATP + ACP + hexadecenoate → PPi + AMP + 2 H+ + Hexadecenoyl-ACP in the cytosol. acyl-[acyl-carrier-protein] synthetase  (n-C16:1) (EC 6.2.1.20), encoded by Bacteroides_ovatus.CDS.606 and Bacteroides_ovatus.CDS.5140 and Bacteroides_ovatus.CDS.5134.
- (R)-3-hydroxy-cis-dodec-5-enoyl-[acyl-carrier protein] ⇌ H2O + trans-3-cis-5-dodecenoyl-[acyl-carrier protein] in the cytosol. 3-hydroxyacyl-[acyl-carrier-protein] dehydratase (n-C12:1) (EC 4.2.1.61), encoded by Bacteroides_ovatus.CDS.2239.
- ATP + ddca + ACP → PPi + AMP + H+ + Dodecanoyl-ACP in the cytosol. laurate-[acyl-carrier-protein] ligase (EC 6.2.1.20), encoded by Bacteroides_ovatus.CDS.606 and Bacteroides_ovatus.CDS.5134 and Bacteroides_ovatus.CDS.5140.
- R-3-Hydroxyoctadecanoyl-acyl-carrierprotein- ⇌ H2O + trans-octadec-2-enoyl-[acyl-carrier protein] in the cytosol. 3-hydroxyacyl-[acyl-carrier-protein] dehydratase (n-C18:0) (EC 4.2.1.61), encoded by Bacteroides_ovatus.CDS.2239.
- NADH + H+ + trans-octadec-2-enoyl-[acyl-carrier protein] ⇌ NAD + Octadecanoyl-ACP in the cytosol. enoyl-[acyl-carrier-protein] reductase (NADH) (n-C18:0) (EC 1.3.1.9), encoded by Bacteroides_ovatus.CDS.2271.
- ATP + ACP + tetradecenoate → PPi + AMP + 2 H+ + Tetradecenoyl-ACP in the cytosol. acyl-[acyl-carrier-protein] synthetase  (n-C14:1) (EC 6.2.1.20), encoded by Bacteroides_ovatus.CDS.606 and Bacteroides_ovatus.CDS.5134 and Bacteroides_ovatus.CDS.5140.
- (R)-3-hydroxy-cis-myristol-7-eoyl-[acyl-carrier protein] ⇌ H2O + trans-3-cis-7-myristoleoyl-[acyl-carrier protein] in the cytosol. 3-hydroxyacyl-[acyl-carrier-protein] dehydratase (n-C14:1) (EC 4.2.1.61), encoded by Bacteroides_ovatus.CDS.2239.

Genes: Bacteroides_ovatus.CDS.606, Bacteroides_ovatus.CDS.5140, Bacteroides_ovatus.CDS.5134, Bacteroides_ovatus.CDS.2239, Bacteroides_ovatus.CDS.2271

Subsystem: Cell Envelope Biosynthesis